Glycine, serine and threonine metabolism in Streptococcus pneumoniae serotype 2 (strain D39 / NCTC 7466)
Subsystem of Path2Models BMID000000140491, a genome-scale metabolic model of Streptococcus pneumoniae serotype 2 (strain D39 / NCTC 7466). It holds 20 reactions and 35 genes.
The model assigns no subsystems; reactions are grouped by the KEGG pathway of their KEGG reaction, so a group may be only a fragment of its pathway. Arrows are two-way because the pipeline did not curate directions.

1. 2-Phospho-D-glycerate 2,3-phosphomutase (MNXR4195_i), EC 5.4.2.1, 5.4.2.4
   3-phospho-D-glycerate <-> 2-phospho-D-glycerate  (intracellular)
   Genes: SPD_0222 or SPD_0870 or SPD_1468 or MetaCyc_GIX6_222_MONOMER or MetaCyc_GIX6_870_MONOMER or MetaCyc_GIX6_1468_MONOMER
   KEGG R01518

2. ATP:(R)-glycerate 3-phosphotransferase (MNXR2756_i), EC 2.7.1.31
   H(+) + 3-phospho-D-glycerate + ADP <-> D-glycerate + ATP  (intracellular)
   Genes: SPD_1011 or MetaCyc_GIX6_1010_MONOMER
   KEGG R01514

3. ATP:L-aspartate 4-phosphotransferase (MNXR861_i), EC 2.7.2.4
   ATP + L-aspartate(1-) <-> 4-phosphonato-L-aspartic acid(2-) + ADP  (intracellular)
   Genes: SPD_0377 or MetaCyc_GIX6_377_MONOMER
   KEGG R00480

4. L-Aspartate-4-semialdehyde:NADP+ oxidoreductase (phosphorylating) (MNXR832_i), EC 1.2.1.11
   H(+) + 4-phosphonato-L-aspartic acid(2-) + NADPH <-> L-aspartate 4-semialdehyde + NADP(+) + phosphate  (intracellular)
   Genes: SPD_0900 or MetaCyc_GIX6_900_MONOMER
   KEGG R02291

5. L-Homoserine:NAD+ oxidoreductase (MNXR3044_i), EC 1.1.1.3
   H(+) + NADH(2-) + L-aspartate 4-semialdehyde <-> L-homoserine zwitterion + NAD(+)  (intracellular)
   Genes: SPD_1195
   KEGG R01773

6. ATP:L-homoserine O-phosphotransferase (MNXR3047_i), EC 2.7.1.39
   H(+) + O-phosphonato-L-homoserine(2-) + ADP <-> ATP + L-homoserine zwitterion  (intracellular)
   Genes: SPD_1194 or MetaCyc_GIX6_1194_MONOMER
   KEGG R01771

7. L-homoserine:NADP+ oxidoreductase (MNXR3045_i), EC 1.1.1.3
   H(+) + L-aspartate 4-semialdehyde + NADPH <-> L-homoserine zwitterion + NADP(+)  (intracellular)
   Genes: SPD_1195 or MetaCyc_GIX6_1195_MONOMER
   KEGG R01775

8. dihydrolipoylprotein:NAD+ oxidoreductase (MNXR2572_i), EC 1.8.1.4
   H(+) + NADH(2-) + lipoylprotein <-> dihydrolipoylprotein + NAD(+)  (intracellular)
   Genes: SPD_1025
   KEGG R03815

9. S-aminomethyldihydrolipoylprotein:(6S)-tetrahydrofolate aminomethyltransferase (ammonia-forming) (MNXR55550_i), EC 2.1.2.10
   NH4(+) + dihydrolipoylprotein + (6R)-5,10-methylenetetrahydrofolate <-> (6S)-5,6,7,8-tetrahydrofolate + S(8)-aminomethyldihydrolipoylprotein  (intracellular)
   Genes: SPD_0910
   KEGG R04125

10. 5,10-Methylenetetrahydrofolate:glycine hydroxymethyltransferase (MNXR2619_i), EC 2.1.2.1
   (6R)-5,10-methylenetetrahydrofolate + H2O + glycine <-> L-serine + (6S)-5,6,7,8-tetrahydrofolate  (intracellular)
   Genes: SPD_0910 or MetaCyc_GIX6_910_MONOMER
   KEGG R00945

11. L-serine ammonia-lyase (MNXR4812_i), EC 4.2.1.13, 4.3.1.15, 4.3.1.17, 4.3.1.19
   NH4(+) + pyruvate <-> L-serine  (intracellular)
   Genes: SPD_0102 or SPD_0103 or SPD_0409 or MetaCyc_GIX6_102_MONOMER or MetaCyc_GIX6_103_MONOMER
   KEGG R00220

12. L-serine hydro-lyase [adding 1-C-(indol-3-yl)glycerol 3-phosphate; L-tryptophan and glyceraldehyde-3-phosphate-forming] (MNXR5139_i), EC 4.2.1.20
   H2O + D-glyceraldehyde 3-phosphate + L-tryptophan zwitterion <-> L-serine + (1S,2R)-1-C-(indol-3-yl)glycerol 3-phosphate(2-)  (intracellular)
   Genes: SPD_1596 or SPD_1597 or MetaCyc_GIX6_1596_MONOMER or MetaCyc_GIX6_1597_MONOMER
   KEGG R02722

13. L-Serine:glyoxylate aminotransferase (MNXR5465_i), EC 2.6.1.45
   L-serine + glyoxylate <-> glycine + 3-hydroxypyruvate  (intracellular)
   Genes: SPD_0910
   KEGG R00588

14. L-serine hydro-lyase (adding homocysteine; L-cystathionine-forming) (MNXR1363_i), EC 4.2.1.22
   H2O + L-cystathionine dizwitterion <-> homocysteine zwitterion + L-serine  (intracellular)
   Genes: MetaCyc_GIX6_1073_MONOMER
   KEGG R01290

15. Trimethylaminoacetate:L-homosysteine S-methyltransferase (MNXR949_i), EC 2.1.1.5
   homocysteine zwitterion + betaine <-> N,N-dimethylglycine zwitterion + L-methionine zwitterion  (intracellular)
   Genes: SPD_0510
   KEGG R02821

16. L-threonine:NAD+ oxidoreductase (MNXR5057_i), EC 1.1.1.103
   2 H(+) + NADH(2-) + L-2-amino-3-oxobutanoate <-> L-threonine zwitterion + NAD(+)  (intracellular)
   Genes: MetaCyc_GIX6_1865_MONOMER
   KEGG R01465

17. L-threonine ammonia-lyase (2-oxobutanoate-forming) (MNXR5058_i), EC 4.3.1.19
   NH4(+) + 2-oxobutanoate <-> L-threonine zwitterion  (intracellular)
   Genes: SPD_0409 or MetaCyc_GIX6_409_MONOMER
   KEGG R00996

18. O-phospho-L-homoserine phosphate-lyase (adding water;L-threonine-forming) (MNXR5064_i), EC 4.2.3.1, 4.2.99.2
   O-phosphonato-L-homoserine(2-) + H2O <-> L-threonine zwitterion + phosphate  (intracellular)
   Genes: SPD_1877 or MetaCyc_GIX6_1877_MONOMER
   KEGG R01466

19. L-cystathionine cysteine-lyase (deaminating; 2-oxobutanoate-forming) (MNXR1358_i), EC 4.4.1.1
   H2O + L-cystathionine dizwitterion <-> NH4(+) + 2-oxobutanoate + L-cysteine zwitterion  (intracellular)
   Genes: MetaCyc_GIX6_1353_MONOMER
   KEGG R01001

20. aminoacetone:oxygen oxidoreductase(deaminating) (MNXR314_i), EC 1.4.3.21, 1.4.3.4
   NH4(+) + hydrogen peroxide + methylglyoxal <-> ammonioacetone + H2O + dioxygen  (intracellular)
   KEGG R02529

Genes: SPD_0222, SPD_0870, SPD_1468, MetaCyc_GIX6_222_MONOMER, MetaCyc_GIX6_870_MONOMER, MetaCyc_GIX6_1468_MONOMER, SPD_1011, MetaCyc_GIX6_1010_MONOMER, SPD_0377, MetaCyc_GIX6_377_MONOMER, SPD_0910, MetaCyc_GIX6_910_MONOMER, SPD_0409, MetaCyc_GIX6_409_MONOMER, SPD_1877, MetaCyc_GIX6_1877_MONOMER, SPD_0900, MetaCyc_GIX6_900_MONOMER, SPD_0102, SPD_0103, MetaCyc_GIX6_102_MONOMER, MetaCyc_GIX6_103_MONOMER, SPD_1194, MetaCyc_GIX6_1194_MONOMER, SPD_1195, MetaCyc_GIX6_1195_MONOMER, SPD_1025, SPD_1596, SPD_1597, MetaCyc_GIX6_1596_MONOMER, MetaCyc_GIX6_1597_MONOMER, SPD_0510, MetaCyc_GIX6_1073_MONOMER, MetaCyc_GIX6_1353_MONOMER, MetaCyc_GIX6_1865_MONOMER